One subsystem of bin42.mdl (vicru93/Community-scale-metabolic-modelling-in-AD), a genome-scale metabolic model of an organism or community that the file does not name: 7 reactions and 6 genes.
The model file names no subsystems; reactions are grouped by the subsystem or pathway that their identifiers have in BiGG, VMH, KEGG or MetaCyc, so a group may be only a fragment of its pathway.

- H2O + two disacharide linked murein units, tetrapeptide corsslinked tetrapeptide (A2pm->D-ala) (middle of chain) <=> two linked disacharide tetrapeptide murein units (uncrosslinked, middle of chain) in the cytosol. murein D,D-endopeptidase (murein4px4p) (periplasm), encoded by bin42.fa_assembly.RAST.CDS.1066_mRNA and bin42.fa_assembly.RAST.CDS.1066.
- H2O + UDP-N-acetylmuramoyl-L-alanyl-D-gamma-glutamyl-meso-2,6-diaminopimelate-D-alanine <=> D-Alanine + UDP-N-acetylmuramoyl-L-alanyl-D-gamma-glutamyl-meso-2-6-diaminopimelate in the cytosol. UDP-N-acetylmuramoyl-L-alanyl-D-gamma-glutamyl-meso-2,6-diaminopimelate-D-alanine L,D-carboxypeptidase, encoded by bin42.fa_assembly.RAST.CDS.980 and bin42.fa_assembly.RAST.CDS.980_mRNA.
- H2O + N-Acetyl-D-glucosamine(anhydrous)N-Acetylmuramyl-tripeptide <=> L-alanine-D-glutamate-meso-2,6-diaminoheptanedioate + N-Acetyl-D-glucosamine(anhydrous)N-Acetylmuramic acid in the cytosol. N-Acetyl-D-glucosamine(anhydrous)N-Acetylmuramyl-tripeptide amidase, encoded by bin42.fa_assembly.RAST.CDS.1727 and bin42.fa_assembly.RAST.CDS.1727_mRNA.
- H2O + 1,6-anhydrous-N-Acetylmuramyl-tripeptide <=> L-alanine-D-glutamate-meso-2,6-diaminoheptanedioate + 1,6-anhydrous-N-Acetylmuramate in the cytosol. anhydrous-N-Acetylmuramyl-tripeptide amidase, encoded by bin42.fa_assembly.RAST.CDS.1727 and bin42.fa_assembly.RAST.CDS.1727_mRNA.
- H2O + 1,6-anhydrous-N-Acetylmuramyl-tetrapeptide <=> L-alanine-D-glutamate-meso-2,6-diaminoheptanedioate-D-alanine + 1,6-anhydrous-N-Acetylmuramate in the cytosol. anhydrous-N-Acetylmuramyl-tetrapeptide amidase, encoded by bin42.fa_assembly.RAST.CDS.1727 and bin42.fa_assembly.RAST.CDS.1727_mRNA.
- H2O + N-Acetyl-D-glucosamine(anhydrous)N-Acetylmuramyl-tetrapeptide <=> L-alanine-D-glutamate-meso-2,6-diaminoheptanedioate-D-alanine + N-Acetyl-D-glucosamine(anhydrous)N-Acetylmuramic acid in the cytosol. N-Acetyl-D-glucosamine(anhydrous)N-Acetylmuramyl-tetrapeptide amidase, encoded by bin42.fa_assembly.RAST.CDS.1727 and bin42.fa_assembly.RAST.CDS.1727_mRNA.
- H2O + three disacharide linked murein units (tetrapeptide crosslinked tetrapeptide (A2pm->D-ala) & tetrapeptide corsslinked tetrapeptide (A2pm->D-ala)) (middle of chain) <=> three disacharide linked murein units (tetrapeptide crosslinked tetrapeptide (A2pm->D-ala), one uncrosslinked tetrapaptide) (middle of chain) in the cytosol. murein D,D-endopeptidase (murein4px4px4p) (periplasm), encoded by bin42.fa_assembly.RAST.CDS.1066_mRNA and bin42.fa_assembly.RAST.CDS.1066.

Subsystem: Murein Recycling